One subsystem of AGORA2 Salmonella enterica subsp enterica serovar Enteritidis str CVM N202, a genome-scale metabolic model of Salmonella enterica subsp enterica serovar Enteritidis str CVM N202, version 2.01: 10 reactions and 17 genes.

1. Alanine Racemase, EC 5.1.1.1
   L-alanine ⇌ D-alanine  (cytosol)
   Genes: 925127.3.1517.peg or 925127.3.1837.peg

2. D-alanine--D-alanine ligase (EC 6.3.2.4)
   2 D-alanine + ATP → ADP + D-Alanyl-D-alanine + H+ + phosphate  (cytosol)

3. D-Amino acid dehydrogenase, EC 1.4.99.1
   D-alanine + FAD + H2O → FADH2 + Ammonium + Pyruvate  (cytosol)
   Genes: SEEEN202_RS31065

4. Argininosuccinate Lyase, EC 4.3.2.1
   N(omega)-(L-Arginino)succinate ⇌ L-arginine + Fumarate  (cytosol)
   Genes: 925127.3.4070_26.peg or 925127.3.777_25.peg

5. Argininosuccinate Synthase, EC 6.3.4.5
   L-aspartate + ATP + L-citrulline → AMP + N(omega)-(L-Arginino)succinate + H+ + Diphosphate  (cytosol)
   Genes: 925127.3.2449_23.peg

6. Asparagine Synthase (Glutamine-Hydrolysing), EC 6.3.5.4
   L-aspartate + ATP + L-glutamine + H2O → AMP + L-asparagine + L-glutamate + H+ + Diphosphate  (cytosol)
   Genes: 925127.3.4653_11.peg

7. L-Asparagine Amidohydrolase / Cyanoamino Acid Metabolism / Nitrogen Metabolism Ec:3.5.1.1 Ec:3.5.1.38
   L-asparagine + H2O → L-aspartate + Ammonium  (cytosol)
   Genes: 925127.3.1174_15.peg or 925127.3.2640_15.peg or 925127.3.702_16.peg

8. asparagine synthetase, EC 6.3.1.1
   L-aspartate + ATP + Ammonium → AMP + L-asparagine + H+ + Diphosphate  (cytosol)
   Genes: 925127.3.58.peg

9. L-aspartase, EC 4.3.1.1
   L-aspartate → Fumarate + Ammonium  (cytosol)
   Genes: SEEEN202_RS32130

10. Aspartate Transaminase, EC 2.6.1.1
   2-Oxoglutarate + L-aspartate ⇌ L-glutamate + Oxaloacetate  (cytosol)
   Genes: 925127.3.2261.peg or 925127.3.303.peg or 925127.3.348.peg or 925127.3.3647.peg or 925127.3.4051.peg

Subsystem: Alanine and aspartate metabolism